A KEGG organism pathway
Organism: Roseibium porphyridii (Prokaryotes > Bacteria > Alphaproteobacteria > Roseibium) (part 3 of 3)
The steps and any description are KEGG's general ones. This genome's genes are matched to them by orthology.

Further reactions
* O-Phospho-L-serine <=> L-Serine. O-Phospho-L-serine + H2O <=> L-Serine + Orthophosphate (R00582, EC 3.1.3.3). Catalysed by phosphoserine phosphatase: serB (K1718_10070).
* (R)-Lactate <=> Pyruvate. (R)-Lactate + NAD+ <=> Pyruvate + NADH + H+ (R00704, EC 1.1.1.28). Catalysed by D-lactate dehydrogenase (quinone): dld (K1718_02760).
* Ethanol <=> Acetaldehyde. Ethanol + NAD+ <=> Acetaldehyde + NADH + H+ (R00754, EC 1.1.1.1). Catalysed by S-(hydroxymethyl)glutathione dehydrogenase / alcohol dehydrogenase: K1718_07695, K1718_16805; alcohol dehydrogenase, propanol-preferring: K1718_01705.
* D-Fructose 1-phosphate <=> Glycerone phosphate. D-Fructose 1-phosphate <=> Glycerone phosphate + D-Glyceraldehyde (R02568, EC 4.1.2.13). Catalysed by fructose-bisphosphate aldolase, class II: fba, K1718_06820.
* D-Glucose 1-phosphate <=> alpha-D-Glucose. D-Glucose 1-phosphate + H2O <=> alpha-D-Glucose + Orthophosphate (R00947, EC 3.1.3.10). Catalysed by glucose-1-phosphatase: K1718_22795.
* alpha-D-Glucose <=> beta-D-Glucose (R01602, EC 5.1.3.3). Catalysed by aldose 1-epimerase: K1718_00515, K1718_24475.
* beta-D-Glucose <=> D-Glucono-1,5-lactone. beta-D-Glucose + NAD+ <=> D-Glucono-1,5-lactone + NADH + H+ (R01520, EC 1.1.1.47). Catalysed by glucose 1-dehydrogenase: K1718_05050.
* D-Glucono-1,5-lactone <=> D-Gluconic acid. D-Glucono-1,5-lactone + H2O <=> D-Gluconic acid (R01519, EC 3.1.1.17). Catalysed by gluconolactonase: K1718_06900, K1718_20955, K1718_25640.
* beta-D-Glucose <=> D-Glucono-1,5-lactone. beta-D-Glucose + NADP+ <=> D-Glucono-1,5-lactone + NADPH + H+ (R01521, EC 1.1.1.47). Catalysed by glucose 1-dehydrogenase: K1718_05050.
* beta-D-Glucose <=> beta-D-Glucose 6-phosphate. ATP + beta-D-Glucose <=> ADP + beta-D-Glucose 6-phosphate (R01600, EC 2.7.1.2). Catalysed by glucokinase: K1718_00520, K1718_24575.
* alpha-D-Glucose <=> alpha-D-Glucose 6-phosphate. ATP + alpha-D-Glucose <=> ADP + alpha-D-Glucose 6-phosphate (R01786, EC 2.7.1.2). Catalysed by glucokinase: K1718_00520, K1718_24575.
* D-Glucose 1-phosphate <=> alpha-D-Glucose 6-phosphate (R00959, EC 5.4.2.2). Catalysed by phosphoglucomutase: K1718_07005; phosphomannomutase / phosphoglucomutase: K1718_24480.
* myo-Inositol <=> 2,4,6/3,5-Pentahydroxycyclohexanone. myo-Inositol + NAD+ <=> 2,4,6/3,5-Pentahydroxycyclohexanone + NADH + H+ (R01183, EC 1.1.1.18). Catalysed by myo-inositol 2-dehydrogenase / D-chiro-inositol 1-dehydrogenase: iolG (K1718_05775).
* 2,4,6/3,5-Pentahydroxycyclohexanone <=> 3D-3,5/4-Trihydroxycyclohexane-1,2-dione. 2,4,6/3,5-Pentahydroxycyclohexanone <=> 3D-3,5/4-Trihydroxycyclohexane-1,2-dione + H2O (R02782, EC 4.2.1.44). Catalysed by inosose dehydratase: iolE (K1718_05740), K1718_06795.
* 3D-3,5/4-Trihydroxycyclohexane-1,2-dione <=> 5-Deoxy-D-glucuronate. 3D-3,5/4-Trihydroxycyclohexane-1,2-dione + H2O <=> 5-Deoxy-D-glucuronate (R08603, EC 3.7.1.22). Catalysed by 3D-(3,5/4)-trihydroxycyclohexane-1,2-dione acylhydrolase (decyclizing): iolD (K1718_05745), iolD (K1718_06805).
* 5-Deoxy-D-glucuronate <=> 2-Deoxy-5-keto-D-gluconic acid (R08503, EC 5.3.1.30). Catalysed by 5-deoxy-glucuronate isomerase: iolB (K1718_05735), K1718_06815.
* 2-Deoxy-5-keto-D-gluconic acid <=> 2-Deoxy-5-keto-D-gluconic acid 6-phosphate. 2-Deoxy-5-keto-D-gluconic acid + ATP <=> 2-Deoxy-5-keto-D-gluconic acid 6-phosphate + ADP (R05661, EC 2.7.1.92). Catalysed by 5-dehydro-2-deoxygluconokinase: iolC (K1718_05750), iolC (K1718_06810).
* Benzoyl phosphate <=> Benzoate. Benzoyl phosphate + H2O <=> Benzoate + Orthophosphate (R01421, EC 3.6.1.7). Catalysed by acylphosphatase: K1718_13805.
* D-Glucuronate <=> D-Fructuronate (R01482, EC 5.3.1.12). Catalysed by glucuronate isomerase: uxaC.
* Pyridoxamine <=> Pyridoxal. Pyridoxamine + H2O + Oxygen <=> Pyridoxal + Ammonia + Hydrogen peroxide (R01710, EC 1.4.3.5). Catalysed by pyridoxamine 5'-phosphate oxidase: K1718_06365, pdxH (K1718_21800).
* Pyridoxine <=> Pyridoxal. Pyridoxine + Oxygen <=> Pyridoxal + Hydrogen peroxide (R01711, EC 1.4.3.5). Catalysed by pyridoxamine 5'-phosphate oxidase: K1718_06365, pdxH.
* L-Homoserine <=> O-Phospho-L-homoserine. ATP + L-Homoserine <=> ADP + O-Phospho-L-homoserine (R01771, EC 2.7.1.39). Catalysed by homoserine kinase type II: thrB (K1718_22695).
* O-Phospho-L-homoserine <=> L-Threonine. O-Phospho-L-homoserine + H2O <=> L-Threonine + Orthophosphate (R01466, EC 4.2.3.1). Catalysed by threonine synthase: thrC (K1718_22725).
* L-Threonine <=> Glycine. L-Threonine <=> Glycine + Acetaldehyde (R00751, EC 4.1.2.48). Catalysed by threonine aldolase: K1718_04885.
* L-Homoserine <=> L-Aspartate 4-semialdehyde. L-Homoserine + NAD+ <=> L-Aspartate 4-semialdehyde + NADH + H+ (R01773, EC 1.1.1.3). Catalysed by homoserine dehydrogenase: K1718_16865.
* L-Homoserine <=> L-Aspartate 4-semialdehyde. L-Homoserine + NADP+ <=> L-Aspartate 4-semialdehyde + NADPH + H+ (R01775, EC 1.1.1.3). Catalysed by homoserine dehydrogenase: K1718_16865.
* L-Homoserine <=> O-Succinyl-L-homoserine. Succinyl-CoA + L-Homoserine <=> CoA + O-Succinyl-L-homoserine (R01777, EC 2.3.1.46). Catalysed by homoserine O-acetyltransferase/O-succinyltransferase: K1718_03085.
* L-Rhamnose <=> L-Rhamnulose (R02437, EC 5.3.1.14). Catalysed by L-rhamnose isomerase / sugar isomerase: rhaI (K1718_02910).
* (S)-Lactaldehyde <=> (S)-Lactate. (S)-Lactaldehyde + NAD+ + H2O <=> (S)-Lactate + NADH + H+ (R01446, EC 1.2.1.22). Catalysed by lactaldehyde dehydrogenase / glycolaldehyde dehydrogenase: K1718_07055.
* 2-Dehydro-3-deoxy-L-rhamnonate <=> 2,4-Diketo-3-deoxy-L-fuconate. 2-Dehydro-3-deoxy-L-rhamnonate + NAD+ <=> 2,4-Diketo-3-deoxy-L-fuconate + NADH + H+ (R11339, EC 1.1.1.401). Catalysed by 2-dehydro-3-deoxy-L-rhamnonate dehydrogenase (NAD+): K1718_07155, K1718_20950.
* D-Mannonate <=> D-Fructuronate. D-Mannonate + NAD+ <=> D-Fructuronate + NADH + H+ (R02454, EC 1.1.1.57). Catalysed by fructuronate reductase: K1718_04465.
* Trimethylamine N-oxide <=> Dimethylamine. Trimethylamine N-oxide <=> Dimethylamine + Formaldehyde (R02512, EC 4.1.2.32). Catalysed by trimethylamine-oxide aldolase: K1718_10525.
* Trimethylamine N-oxide <=> Trimethylamine. Trimethylamine + 2 Ferricytochrome c + H2O <=> Trimethylamine N-oxide + 2 Ferrocytochrome c + 2 H+ (R02560, EC 1.7.2.3). Catalysed by trimethylamine-N-oxide reductase (cytochrome c): K1718_20345.
* epsilon-Caprolactone <=> 6-Hydroxyhexanoic acid. epsilon-Caprolactone + H2O <=> 6-Hydroxyhexanoic acid (R03751, EC 3.1.1.17). Catalysed by gluconolactonase: K1718_06900, K1718_20955, K1718_25640.
* N-Succinyl-LL-2,6-diaminoheptanedioate <=> LL-2,6-Diaminoheptanedioate. N-Succinyl-LL-2,6-diaminoheptanedioate + H2O <=> Succinate + LL-2,6-Diaminoheptanedioate (R02734, EC 3.5.1.18). Catalysed by succinyl-diaminopimelate desuccinylase: K1718_19290, dapE (K1718_24070).
* LL-2,6-Diaminoheptanedioate <=> meso-2,6-Diaminoheptanedioate (R02735, EC 5.1.1.7). Catalysed by diaminopimelate epimerase: dapF (K1718_03155).
* meso-2,6-Diaminoheptanedioate <=> L-Lysine. meso-2,6-Diaminoheptanedioate <=> L-Lysine + CO2 (R00451, EC 4.1.1.20). Catalysed by diaminopimelate decarboxylase: lysA (K1718_02590).
* L-Fuculose 1-phosphate <=> (S)-Lactaldehyde + Glycerone phosphate. L-Fuculose 1-phosphate <=> Glycerone phosphate + (S)-Lactaldehyde (R02262, EC 4.1.2.17). Catalysed by L-fuculose-phosphate aldolase: K1718_04435, K1718_07640.
* 2-Carboxy-2,5-dihydro-5-oxofuran-2-acetate <=> 3-Carboxy-cis,cis-muconate (R03307, EC 5.5.1.2). Catalysed by 3-carboxy-cis,cis-muconate cycloisomerase: K1718_01270.
* 2-Carboxy-2,5-dihydro-5-oxofuran-2-acetate <=> 2-Oxo-2,3-dihydrofuran-5-acetate. 2-Carboxy-2,5-dihydro-5-oxofuran-2-acetate <=> 2-Oxo-2,3-dihydrofuran-5-acetate + CO2 (R03470, EC 4.1.1.44). Catalysed by 4-carboxymuconolactone decarboxylase: pcaC (K1718_01250), K1718_06440, K1718_08975.
* 3-Hydroxy-3-(4-methylpent-3-en-1-yl)glutaryl-CoA <=> 7-Methyl-3-oxo-6-octenoyl-CoA. 3-Hydroxy-3-(4-methylpent-3-en-1-yl)glutaryl-CoA <=> 7-Methyl-3-oxo-6-octenoyl-CoA + Acetate (R08090, EC 4.1.3.4). Catalysed by hydroxymethylglutaryl-CoA lyase: K1718_04080.
* (2E)-5-Methylhexa-2,4-dienoyl-CoA <=> 3-Hydroxy-5-methylhex-4-enoyl-CoA. (2E)-5-Methylhexa-2,4-dienoyl-CoA + H2O <=> 3-Hydroxy-5-methylhex-4-enoyl-CoA (R08093, EC 4.2.1.17). Catalysed by enoyl-CoA hydratase: K1718_27115; 3-hydroxyacyl-CoA dehydrogenase / enoyl-CoA hydratase / 3-hydroxybutyryl-CoA epimerase: K1718_21565.
* 3-Hydroxy-5-methylhex-4-enoyl-CoA <=> 5-Methyl-3-oxo-4-hexenoyl-CoA. 3-Hydroxy-5-methylhex-4-enoyl-CoA + NAD+ <=> 5-Methyl-3-oxo-4-hexenoyl-CoA + NADH + H+ (R08094, EC 1.1.1.35). Catalysed by 3-hydroxyacyl-CoA dehydrogenase / enoyl-CoA hydratase / 3-hydroxybutyryl-CoA epimerase: K1718_21565.
* (S)-Mandelate <=> (R)-Mandelate (R03791, EC 5.1.2.2). Catalysed by mandelate racemase: K1718_26100.
* (S)-4-Hydroxymandelate <=> (R)-4-Hydroxymandelate (R04161, EC 5.1.2.2). Catalysed by mandelate racemase: K1718_26100.
* O-Phospho-L-serine <=> 3-Phosphonooxypyruvate. O-Phospho-L-serine + 2-Oxoglutarate <=> 3-Phosphonooxypyruvate + L-Glutamate (R04173, EC 2.6.1.52). Catalysed by phosphoserine aminotransferase: K1718_05305.
* 2,3,4,5-Tetrahydrodipicolinate <=> (2S,4S)-4-Hydroxy-2,3,4,5-tetrahydrodipicolinate. 2,3,4,5-Tetrahydrodipicolinate + NAD+ + H2O <=> (2S,4S)-4-Hydroxy-2,3,4,5-tetrahydrodipicolinate + NADH + H+ (R04198, EC 1.17.1.8). Catalysed by 4-hydroxy-tetrahydrodipicolinate reductase: dapB (K1718_26895).
* 2,3,4,5-Tetrahydrodipicolinate <=> (2S,4S)-4-Hydroxy-2,3,4,5-tetrahydrodipicolinate. 2,3,4,5-Tetrahydrodipicolinate + NADP+ + H2O <=> (2S,4S)-4-Hydroxy-2,3,4,5-tetrahydrodipicolinate + NADPH + H+ (R04199, EC 1.17.1.8). Catalysed by 4-hydroxy-tetrahydrodipicolinate reductase: dapB.
* 3-Chloro-cis,cis-muconate <=> Protoanemonin. 3-Chloro-cis,cis-muconate <=> Protoanemonin + Hydrochloric acid + CO2 (R05390, EC 5.5.1.1). Catalysed by muconate cycloisomerase: K1718_11495.
* Protoanemonin <=> cis-Acetylacrylate. Protoanemonin + H2O <=> cis-Acetylacrylate (R05510, EC 3.1.1.45). Catalysed by carboxymethylenebutenolidase: yghX (K1718_22115).
* 2,3,4,5-Tetrahydrodipicolinate <=> N-Succinyl-2-L-amino-6-oxoheptanedioate. Succinyl-CoA + 2,3,4,5-Tetrahydrodipicolinate + H2O <=> CoA + N-Succinyl-2-L-amino-6-oxoheptanedioate (R04365, EC 2.3.1.117). Catalysed by 2,3,4,5-tetrahydropyridine-2,6-dicarboxylate N-succinyltransferase: dapD (K1718_24060).
* N-Succinyl-LL-2,6-diaminoheptanedioate <=> N-Succinyl-2-L-amino-6-oxoheptanedioate. N-Succinyl-LL-2,6-diaminoheptanedioate + 2-Oxoglutarate <=> N-Succinyl-2-L-amino-6-oxoheptanedioate + L-Glutamate (R04475, EC 2.6.1.17). Catalysed by acetylornithine/N-succinyldiaminopimelate aminotransferase: K1718_21725; N-succinyldiaminopimelate aminotransferase: K1718_12245.
* cis-4-Carboxymethylenebut-2-en-4-olide <=> 2-Maleylacetate. cis-4-Carboxymethylenebut-2-en-4-olide + H2O <=> 2-Maleylacetate (R03893, EC 3.1.1.45). Catalysed by carboxymethylenebutenolidase: yghX.
* Ethanol <=> Acetaldehyde. Ethanol + 2 Ferricytochrome c <=> 2 Ferrocytochrome c + Acetaldehyde + 2 H+ (R05198, EC 1.1.2.8). Catalysed by alcohol dehydrogenase (cytochrome c): K1718_19365.
* 1,2-Dichloroethane <=> 2-Chloroethanol. 1,2-Dichloroethane + H2O <=> 2-Chloroethanol + Hydrochloric acid (R05284, EC 3.8.1.5). Catalysed by haloalkane dehalogenase: K1718_05580.
* 2-Chloroethanol <=> Chloroacetaldehyde. 2-Chloroethanol + 2 Ferricytochrome c <=> Chloroacetaldehyde + 2 Ferrocytochrome c + 2 H+ (R05285, EC 1.1.2.8). Catalysed by alcohol dehydrogenase (cytochrome c): K1718_19365.
* Chloroacetaldehyde <=> Chloroacetic acid. Chloroacetaldehyde + NAD+ + H2O <=> Chloroacetic acid + NADH + H+ (R05286, EC 1.2.1.3). Catalysed by aldehyde dehydrogenase (NAD+): K1718_11675, K1718_19265, K1718_21895.
* Chloroacetic acid <=> Glycolate. Chloroacetic acid + H2O <=> Glycolate + Hydrochloric acid (R05287, EC 3.8.1.2, 3.8.1.3). Catalysed by 2-haloacid dehalogenase: K1718_12365; haloacetate dehalogenase: K1718_22870.
* 4-Methylmuconolactone <=> 3-Methyl-cis,cis-hexadienedioate (R05300, EC 5.5.1.1). Catalysed by muconate cycloisomerase: K1718_11495.
* trans-1,3-Dichloropropene <=> trans-3-Chloro-2-propene-1-ol. trans-1,3-Dichloropropene + H2O <=> trans-3-Chloro-2-propene-1-ol + Hydrochloric acid (R05367, EC 3.8.1.5). Catalysed by haloalkane dehalogenase: K1718_05580.
* trans-3-Chloro-2-propene-1-ol <=> trans-3-Chloroallyl aldehyde. trans-3-Chloro-2-propene-1-ol + NAD+ <=> trans-3-Chloroallyl aldehyde + NADH + H+ (R05233, EC 1.1.1.1). Catalysed by S-(hydroxymethyl)glutathione dehydrogenase / alcohol dehydrogenase: K1718_07695, K1718_16805; alcohol dehydrogenase, propanol-preferring: K1718_01705.
* trans-3-Chloroallyl aldehyde <=> trans-3-Chloroacrylic acid. trans-3-Chloroallyl aldehyde + H2O <=> trans-3-Chloroacrylic acid + 2 H+ (R05237, EC 1.2.1.3). Catalysed by aldehyde dehydrogenase (NAD+): K1718_11675, K1718_19265, K1718_21895.
* cis-1,3-Dichloropropene <=> cis-3-Chloro-2-propene-1-ol. cis-1,3-Dichloropropene + H2O <=> cis-3-Chloro-2-propene-1-ol + Hydrochloric acid (R05368, EC 3.8.1.5). Catalysed by haloalkane dehalogenase: K1718_05580.
* cis-3-Chloro-2-propene-1-ol <=> cis-3-Chloroallyl aldehyde. cis-3-Chloro-2-propene-1-ol + NAD+ <=> cis-3-Chloroallyl aldehyde + NADH + H+ (R05234, EC 1.1.1.1). Catalysed by S-(hydroxymethyl)glutathione dehydrogenase / alcohol dehydrogenase: K1718_07695, K1718_16805; alcohol dehydrogenase, propanol-preferring: K1718_01705.
* cis-3-Chloroallyl aldehyde <=> cis-3-Chloroacrylic acid. cis-3-Chloroallyl aldehyde + H2O <=> cis-3-Chloroacrylic acid + 2 H+ (R05238, EC 1.2.1.3). Catalysed by aldehyde dehydrogenase (NAD+): K1718_11675, K1718_19265, K1718_21895.
* 1,3,4,6-Tetrachloro-1,4-cyclohexadiene <=> 2,4,5-Trichloro-2,5-cyclohexadiene-1-ol. 1,3,4,6-Tetrachloro-1,4-cyclohexadiene + H2O <=> 2,4,5-Trichloro-2,5-cyclohexadiene-1-ol + Hydrochloric acid (R05369, EC 3.8.1.5). Catalysed by haloalkane dehalogenase: K1718_05580.
* 2,4,5-Trichloro-2,5-cyclohexadiene-1-ol <=> 2,5-Dichloro-2,5-cyclohexadiene-1,4-diol. 2,4,5-Trichloro-2,5-cyclohexadiene-1-ol + H2O <=> 2,5-Dichloro-2,5-cyclohexadiene-1,4-diol + Hydrochloric acid (R05370, EC 3.8.1.5). Catalysed by haloalkane dehalogenase: K1718_05580.
* 3-(3-Hydroxyphenyl)propanoic acid <=> 3-(2,3-Dihydroxyphenyl)propanoate. 3-(3-Hydroxyphenyl)propanoic acid + Oxygen + NADH + H+ <=> 3-(2,3-Dihydroxyphenyl)propanoate + H2O + NAD+ (R06786, EC 1.14.13.127). Catalysed by 3-(3-hydroxy-phenyl)propionate hydroxylase: K1718_20380.
* Phenylpropanoate <=> cis-3-(Carboxy-ethyl)-3,5-cyclo-hexadiene-1,2-diol. Phenylpropanoate + Oxygen + NADH + H+ <=> cis-3-(Carboxy-ethyl)-3,5-cyclo-hexadiene-1,2-diol + NAD+ (R06782, EC 1.14.12.19). Catalysed by 3-phenylpropionate/trans-cinnamate dioxygenase ferredoxin reductase component: K1718_04190.
* Lactoyl-CoA <=> (S)-Lactate. Lactoyl-CoA + Acetate <=> (S)-Lactate + Acetyl-CoA (R05508, EC 2.8.3.1). Catalysed by propionate CoA-transferase: K1718_20230, K1718_27175.
* cis-2-Chloro-4-carboxymethylenebut-2-en-1,4-olide <=> 2-Chloromaleylacetate. cis-2-Chloro-4-carboxymethylenebut-2-en-1,4-olide + H2O <=> 2-Chloromaleylacetate (R05511, EC 3.1.1.45). Catalysed by carboxymethylenebutenolidase: yghX.
* trans-4-Carboxymethylenebut-2-en-4-olide <=> 2-Maleylacetate. trans-4-Carboxymethylenebut-2-en-4-olide + H2O <=> 2-Maleylacetate (R06838, EC 3.1.1.45). Catalysed by carboxymethylenebutenolidase: yghX.
* 1-Carboxybiuret <=> Urea-1,3-dicarboxylate. 1-Carboxybiuret + H2O <=> Urea-1,3-dicarboxylate + Ammonia (R12333, EC 3.5.1.131). Catalysed by 1-carboxybiuret hydrolase: K1718_13075.
* D-Mannonate <=> 2-Dehydro-3-deoxy-D-gluconate. D-Mannonate <=> 2-Dehydro-3-deoxy-D-gluconate + H2O (R05606, EC 4.2.1.8). Catalysed by mannonate dehydratase: uxuA (K1718_07555).
* Ferulate <=> Feruloyl-CoA. Ferulate + CoA + ATP <=> Feruloyl-CoA + Products of ATP breakdown (R05744, EC 6.2.1.34). Catalysed by trans-feruloyl-CoA synthase: K1718_05955, K1718_06725.
* 2,5-Dichloro-carboxymethylenebut-2-en-4-olide <=> 2,5-Dichloro-4-oxohex-2-enedioate. 2,5-Dichloro-carboxymethylenebut-2-en-4-olide + H2O <=> 2,5-Dichloro-4-oxohex-2-enedioate (R06835, EC 3.1.1.45). Catalysed by carboxymethylenebutenolidase: yghX.
* 4-Hydroxyphenacyl alcohol <=> 4-Hydroxybenzoate. 4-Hydroxyphenacyl alcohol + Oxygen <=> 4-Hydroxybenzoate + Formate (R01305, EC 1.13.11.41). Catalysed by 2,4'-dihydroxyacetophenone dioxygenase: K1718_25205.
* 1-Hydroxymethylnaphthalene <=> 1-Naphthaldehyde. 1-Hydroxymethylnaphthalene + NAD+ <=> 1-Naphthaldehyde + NADH + H+ (R06917, EC 1.1.1.1). Catalysed by S-(hydroxymethyl)glutathione dehydrogenase / alcohol dehydrogenase: K1718_07695, K1718_16805; alcohol dehydrogenase, propanol-preferring: K1718_01705.
* (2-Naphthyl)methanol <=> 2-Naphthaldehyde. (2-Naphthyl)methanol + NAD+ <=> 2-Naphthaldehyde + NADH + H+ (R06927, EC 1.1.1.1). Catalysed by S-(hydroxymethyl)glutathione dehydrogenase / alcohol dehydrogenase: K1718_07695, K1718_16805; alcohol dehydrogenase, propanol-preferring: K1718_01705.
* Phenylacetonitrile <=> 2-Phenylacetamide. Phenylacetonitrile + H2O <=> 2-Phenylacetamide (R07854, EC 4.2.1.84). Catalysed by nitrile hydratase subunit alpha: nthA; nitrile hydratase subunit beta: nthB.
* Phenylacetonitrile <=> Phenylacetic acid. Phenylacetonitrile + 2 H2O <=> Phenylacetic acid + Ammonia (R07855, EC 3.5.5.1). Catalysed by nitrilase: K1718_07360.
* beta-1,2,3,4,5,6-Hexachlorocyclohexane <=> beta-2,3,4,5,6-Pentachlorocyclohexanol. beta-1,2,3,4,5,6-Hexachlorocyclohexane + H2O <=> beta-2,3,4,5,6-Pentachlorocyclohexanol + Hydrochloric acid (R07669, EC 3.8.1.5). Catalysed by haloalkane dehalogenase: K1718_05580.
* beta-2,3,4,5,6-Pentachlorocyclohexanol <=> beta-2,3,5,6-Tetrachloro-1,4-cyclohexanediol. beta-2,3,4,5,6-Pentachlorocyclohexanol + H2O <=> beta-2,3,5,6-Tetrachloro-1,4-cyclohexanediol + Hydrochloric acid (R07670, EC 3.8.1.5). Catalysed by haloalkane dehalogenase: K1718_05580.
* Bromoxynil <=> 3,5-Dibromo-4-hydroxybenzamide. Bromoxynil + H2O <=> 3,5-Dibromo-4-hydroxybenzamide (R07780, EC 4.2.1.84). Catalysed by nitrile hydratase subunit alpha: nthA; nitrile hydratase subunit beta: nthB.
* Benzonitrile <=> Benzoate. Benzonitrile + 2 H2O <=> Benzoate + Ammonia (R05591, EC 3.5.5.1). Catalysed by nitrilase: K1718_07360.
* Benzonitrile <=> Benzamide. Benzonitrile + H2O <=> Benzamide (R05596, EC 4.2.1.84). Catalysed by nitrile hydratase subunit alpha: nthA; nitrile hydratase subunit beta: nthB.
* Trinitrotoluene <=> 4-Hydroxylamino-2,6-dinitrotoluene. Trinitrotoluene + 2 NADPH + 2 H+ <=> 4-Hydroxylamino-2,6-dinitrotoluene + 2 NADP+ + H2O (R08014, EC 1.-.-.-). Catalysed by N-ethylmaleimide reductase: K1718_17475.
* 2,4-Diamino-6-nitrotoluene <=> 2,4-Diamino-6-hydroxylaminotoluene (R08034, EC 1.2.7.1). Catalysed by pyruvate ferredoxin oxidoreductase alpha subunit: porA; pyruvate ferredoxin oxidoreductase beta subunit: K1718_16220; pyruvate ferredoxin oxidoreductase gamma subunit: K1718_16230.
* Trinitrotoluene <=> 4-Hydroxylamino-2,6-dinitrotoluene. Trinitrotoluene + 2 NADH + 2 H+ <=> 4-Hydroxylamino-2,6-dinitrotoluene + 2 NAD+ + H2O (R08017, EC 1.-.-.-). Catalysed by N-ethylmaleimide reductase: K1718_17475.
* Trinitrotoluene <=> 2-Hydroxylamino-4,6-dinitrotoluene. Trinitrotoluene + 2 NADH + 2 H+ <=> 2-Hydroxylamino-4,6-dinitrotoluene + 2 NAD+ + H2O (R08042, EC 1.-.-.-). Catalysed by N-ethylmaleimide reductase: K1718_17475.
* Links (R)-(+)-Citronellal and Citronellate. (R)-(+)-Citronellal + NAD+ + H2O <=> Citronellate + NADH + H+ (R08087, EC 1.2.1.-). Catalysed by citronellol/citronellal dehydrogenase: K1718_22010.
* Links (S)-(-)-Citronellal and Citronellate. (S)-(-)-Citronellal + NAD+ + H2O <=> Citronellate + NADH + H+ (R08096, EC 1.2.1.-). Catalysed by citronellol/citronellal dehydrogenase: K1718_22010.
* 5-Fluoromuconolactone <=> 2-Maleylacetate. 5-Fluoromuconolactone + H2O <=> 2-Maleylacetate + Hydrofluoric acid (R08120, EC 3.1.1.45). Catalysed by carboxymethylenebutenolidase: yghX.
* 3-Fluoro-cis,cis-muconate <=> 4-Fluoromuconolactone (R08116, EC 5.5.1.1). Catalysed by muconate cycloisomerase: K1718_11495.
* 4-Fluoromuconolactone <=> 2-Maleylacetate. 4-Fluoromuconolactone + H2O <=> 2-Maleylacetate + Hydrofluoric acid (R08121, EC 3.1.1.45). Catalysed by carboxymethylenebutenolidase: yghX.
* L-Fucose <=> L-Fucono-1,5-lactone. L-Fucose + NAD+ <=> L-Fucono-1,5-lactone + NADH + H+ (R08926, EC 1.1.1.122). Catalysed by D-threo-aldose 1-dehydrogenase: K1718_07135, K1718_19580.
* L-Fucono-1,5-lactone <=> L-Fuconate. L-Fucono-1,5-lactone + H2O <=> L-Fuconate (R10689, EC 3.1.1.120). Catalysed by L-fucono-1,5-lactonase: K1718_07145, K1718_19575.
* 2-Dehydro-3-deoxy-L-fuconate <=> 2,4-Diketo-3-deoxy-L-fuconate. 2-Dehydro-3-deoxy-L-fuconate + NAD+ <=> 2,4-Diketo-3-deoxy-L-fuconate + NADH + H+ (R10690, EC 1.1.1.434). Catalysed by 2-dehydro-3-deoxy-L-fuconate 4-dehydrogenase: K1718_07185.
* 2,3,5-Trichlorodienelactone <=> 2,3,5-Trichloromaleylacetate. 2,3,5-Trichlorodienelactone + H2O <=> 2,3,5-Trichloromaleylacetate (R09136, EC 3.1.1.45). Catalysed by carboxymethylenebutenolidase: yghX.
* 3-Chloro-2-methyldienelactone <=> 3-Chloro-2-methylmaleylacetate. 3-Chloro-2-methyldienelactone + H2O <=> 3-Chloro-2-methylmaleylacetate (R09220, EC 3.1.1.45). Catalysed by carboxymethylenebutenolidase: yghX.
* 2-Chloro-5-methyl-cis-dienelactone <=> 2-Chloro-5-methylmaleylacetate. 2-Chloro-5-methyl-cis-dienelactone + H2O <=> 2-Chloro-5-methylmaleylacetate (R09222, EC 3.1.1.45). Catalysed by carboxymethylenebutenolidase: yghX.
* 1D-chiro-Inositol <=> 1-Keto-D-chiro-inositol. 1D-chiro-Inositol + NAD+ <=> 1-Keto-D-chiro-inositol + NADH + H+ (R09951, EC 1.1.1.369). Catalysed by myo-inositol 2-dehydrogenase / D-chiro-inositol 1-dehydrogenase: iolG.
* Links beta-Citronellol and (R)-(+)-Citronellal. beta-Citronellol + NAD+ <=> (R)-(+)-Citronellal + NADH + H+ (R10125, EC 1.1.1.-). Catalysed by citronellol/citronellal dehydrogenase: K1718_22010.
* Links (-)-Citronellol and (S)-(-)-Citronellal. (-)-Citronellol + NAD+ <=> (S)-(-)-Citronellal + NADH + H+ (R10126, EC 1.1.1.-). Catalysed by citronellol/citronellal dehydrogenase: K1718_22010.
* 2,5-Furandicarboxylate <=> 2-Furoate. 2,5-Furandicarboxylate <=> 2-Furoate + CO2 (R10213). Catalysed by 2,5-furandicarboxylate decarboxylase 2: K1718_25650.
* (2R)-2-Hydroxy-4-(methylsulfanyl)butanoate <=> (2R)-4-(Dimethylsulfaniumyl)-2-hydroxybutanoate. S-Adenosyl-L-methionine + (2R)-2-Hydroxy-4-(methylsulfanyl)butanoate <=> S-Adenosyl-L-homocysteine + (2R)-4-(Dimethylsulfaniumyl)-2-hydroxybutanoate (R12666, EC 2.1.1.373). Catalysed by 2-hydroxy-4-(methylsulfanyl)butanoate S-methyltransferase: K1718_20680.

Other genes on the map
* kduI (K1718_04475): 5-dehydro-4-deoxy-D-glucuronate isomerase [K01815; EC 5.3.1.17]
* K1718_10930: 2Fe-2S iron-sulfur cluster-binding protein [K04755]
* K1718_04480: cupin domain-containing protein [K26933; EC 4.2.99.25]
* K1718_25510: cupin domain-containing protein [K26933; EC 4.2.99.25]
* K1718_01265: 3-keto-5-aminohexanoate cleavage protein [K27848; EC 2.3.1.318]

This pathway is Microbial metabolism in diverse environments - Roseibium porphyridii.
KEGG pathway rpop01120

Modules complete in this genome
* Pentose phosphate pathway, non-oxidative phase, fructose-6P => ribose-5P (M00007)
* Denitrification, nitrate => nitrogen (M00529)
* Assimilatory nitrate reduction, nitrate => ammonia (M00531)
* Sulfur oxidation, SOX system, thiosulfate => sulfate (M00595)
* CAM (Crassulacean acid metabolism), light (M00169)
* Dimethylsulfoniopropionate (DMSP) degradation, demethylation pathway, DMSP => methanethiol (M00990)

Related pathways
* Glycolysis / Gluconeogenesis; Citrate cycle (TCA cycle); Pentose phosphate pathway; Fructose and mannose metabolism; Ascorbate and aldarate metabolism; Purine metabolism; Glycine, serine and threonine metabolism; Lysine biosynthesis; Lysine degradation; Tyrosine metabolism; Phenylalanine metabolism; Chlorocyclohexane and chlorobenzene degradation; Benzoate degradation; Fluorobenzoate degradation; Phosphonate and phosphinate metabolism; Inositol phosphate metabolism; Pyruvate metabolism; Dioxin degradation; Xylene degradation; Toluene degradation; Chloroalkane and chloroalkene degradation; Naphthalene degradation; Aminobenzoate degradation; Glyoxylate and dicarboxylate metabolism; Nitrotoluene degradation; Styrene degradation; Methane metabolism; Carbon fixation by Calvin cycle; Other carbon fixation pathways; Vitamin B6 metabolism; Nicotinate and nicotinamide metabolism; Atrazine degradation; Limonene degradation; Pinene, camphor and geraniol degradation; Nitrogen metabolism; Sulfur metabolism; Caprolactam degradation
